One subsystem of Path2Models BMID000000141137, a genome-scale metabolic model of Thermodesulfovibrio yellowstonii (strain ATCC 51303 / DSM 11347 / YP87): 1 reaction and 4 genes.
The model assigns no subsystems; reactions are grouped by the KEGG pathway of their KEGG reaction, so a group may be only a fragment of its pathway. Arrows are two-way because the pipeline did not curate directions.

reaction | equation | compartment | EC | gene rule | PMID
sedoheptulose-7-phosphate:D-glyceraldehyde-3-phosphate glycolaldehydetransferase | sedoheptulose 7-phosphate(2-) + 1-deoxy-1-imino-D-erythrose 4-phosphate ⇌ 3-amino-3-deoxy-D-fructose 6-phosphate + D-ribose 5-phosphate | intracellular | 2.2.1.-, 2.2.1.1 | THEYE_RS04705 [THEYE_A0954] or THEYE_RS07335 [THEYE_A1485] or THEYE_RS07340 [THEYE_A1486] or THEYE_RS07510 [THEYE_A1520] | -

Genes: THEYE_RS04705, THEYE_RS07335, THEYE_RS07340, THEYE_RS07510

Subsystem: Biosynthesis of ansamycins